Alternate Carbon Metabolism in an organism or community that the file does not name
Subsystem of iCTH775 (maranasgroup/iCTH669), a genome-scale metabolic model of an organism or community that the file does not name. It holds 31 reactions and 34 genes.
The model file names no subsystems; reactions are grouped by the subsystem or pathway that their identifiers have in BiGG, VMH, KEGG or MetaCyc, so a group may be only a fragment of its pathway.

1. Cellobiose hydrolase (CLBH), EC 3.2.1.21
   CELB_c + H2O_c -> 2 D Glucose c  (cytosol)
   Genes: CLO1313_RS05115_CDS_1 or CLO1313_RS10225_CDS_1 or CLO1313_RS04225_CDS_1 Closed in the default model.

2. Glycine transaminase (GLYTA), EC 2.6.1.4, 2.6.1.44
   2 Oxoglutarate c + Glycine_c <-> L Glutamate c + Glyoxalate_c  (cytosol)
   Genes: CLO1313_RS09935_CDS_1

3. Phosphopentomutase (PPM), EC 5.4.2.2, 5.4.2.7
   Ribose 1 phosphate c <-> ribose 5 phosphate c  (cytosol)
   Genes: GenBank_phosphoglucomutase/phosphomannomutase_alpha/beta/alpha_domain_I or GenBank_Silent_information_regulator_protein_Sir2

4. Hydroxypyruvate reductase (NADH) (HPYRRx), EC 1.1.1.26, 1.1.1.29, 1.1.1.81
   Glycerate_c + NAD_c <-> H plus c + Hydroxypyruvate_c + NADH_c  (cytosol)
   Genes: CLO1313_RS09880_CDS_1

5. Glycerol-3-phosphate dehydrogenase (NADP) (G3PD2), EC 1.1.1.94
   Glycerone phosphate c + H plus c + NADPH_c -> Glycerol 3 phosphate c + NADP_c  (cytosol)
   Genes: CLO1313_RS06065_CDS_1

6. Propane-1,2-diol:NADP+ 1-oxidoreductase (PPDOy), EC 1.1.1.55
   R 1 2 Propanediol c + NADP_c <-> H plus c + L Lactaldehyde c + NADPH_c  (cytosol)

7. Xylulokinase (XYLK), EC 2.7.1.7
   ATP_c + D Lyxulose c <-> ADP_c + H plus c + D Xylulose5 phosphate c  (cytosol)

8. Propionate kinase reverse direction (PPAKr), EC 6.2.1.1, 6.2.1.17
   ADP_c + Propionyl phosphate c <-> Propionate_c + ATP_c  (cytosol)
   Genes: GenBank_AMP__dependent_synthetase_and_ligase

9. Glycerol kinase (GLYK), EC 2.7.1.30
   ATP_c + Glycerol_c -> ADP_c + Glycerol 3 phosphate c + H plus c  (cytosol)
   Genes: CLO1313_RS00380_CDS_1

10. 3,5-cyclic-nucleotide phosphodiesterase (CDGUNPD), EC 3.1.4.52
   cdiGMP_c + H2O_c <-> 5-Phosphoguanylyl(3->5)guanosine + H plus c  (cytosol)
   Genes: CLO1313_RS09170_CDS_1

11. Hexokinase (D-fructose:ATP) (HEX7), EC 2.7.1.4
   ATP_c + D Fructose c -> ADP_c + D fructose 6 phosphate c + H plus c  (cytosol)
   Genes: CLO1313_RS09265_CDS_1

12. Phenylacetate-CoA ligase (PACCOAL), EC 6.2.1.30
   ATP_c + CoA_c + PACT_c -> AMP_c + H plus c + Phenylacetyl CoA c + PPi_c  (cytosol)
   Genes: CLO1313_RS08140_CDS_1 or CLO1313_RS01925_CDS_1

13. Phosphofructokinase (tagatose, ATP) (PFK_2), EC 2.7.1.11, 2.7.1.56, 2.7.1.144
   ATP_c + D Tagatose 6 phosphate c -> ADP_c + H plus c + D Tagatose 1 6 biphosphate c  (cytosol)
   Genes: CLO1313_RS05090_CDS_1 or CLO1313_RS09485_CDS_1 or CLO1313_RS13340_CDS_1

14. Tagatose-bisphosphate aldolase (TGBPA), EC 4.1.2.40
   D Tagatose 1 6 biphosphate c -> Glycerone phosphate c + Glyceraldehyde3 phosphate c  (cytosol)
   Genes: CLO1313_RS09480_CDS_1

15. L-fuculokinase (FCLK), EC 2.7.1.51
   ATP_c + L Fucose c -> ADP_c + L Fuculose1 phosphate c + H plus c  (cytosol)

16. L-fuculose 1-phosphate aldolase (FCLPA), EC 4.1.2.17
   L Fuculose1 phosphate c -> Glycerone phosphate c + L Lactaldehyde c  (cytosol)
   Genes: CLO1313_RS09650_CDS_1

17. Phosphomannomutase (PMANM), EC 5.4.2.8
   D mannose 6 phosphate c <-> D Mannose1 phosphate c  (cytosol)
   Genes: GenBank_Nucleotidyl_transferase_1961 or GenBank_Nucleotidyl_transferase_1079

18. N-acetylglucosamine-6-phosphate deacetylase (AGDC), EC 3.5.1.25
   N Acetyl D glucosamine 6 phosphate c + H2O_c -> Acetate_c + D Glucosamine phosphate c  (cytosol)
   Genes: GenBank_N__acetylglucosamine__6__phosphate_deacetylase

19. Phosphopentomutase 2 (deoxyribose) (PPM2), EC 5.4.2.7
   deoxyribose 1 phosphate c <-> deoxyribose 5 phosphate c  (cytosol)
   Genes: GenBank_phosphopentomutase

20. Deoxyribose-phosphate aldolase (DRPA), EC 4.1.2.4
   deoxyribose 5 phosphate c -> Acetaldehyde_c + Glyceraldehyde3 phosphate c  (cytosol)
   Genes: CLO1313_RS11920_CDS_1 or CLO1313_RS13275_CDS_1 or CLO1313_RS13340_CDS_1 Closed in the default model.

21. Aldehyde dehydrogenase (acetaldehyde, NAD) (ALDD2x), EC 1.2.1.3, 1.2.1.5
   Acetaldehyde_c + H2O_c + NAD_c -> Acetate_c + 2 H plus c + NADH_c  (cytosol)
   Genes: GenBank_Aldehyde_Dehydrogenase Closed in the default model.

22. B-galactosidase (LACZ), EC 3.2.1.23, 3.2.1.108
   H2O_c + LACT_c -> Galactose_c + D Glucose c  (cytosol)
   Genes: CLO1313_RS14535_CDS_1

23. Phosphoglucomutase (PGMT), EC 5.4.2.2, 5.4.2.5
   Glucose 1 phosphate c <-> D glucose 6 phosphate c  (cytosol)
   Genes: CLO1313_RS05070_CDS_1

24. Aldehyde dehydrogenase (phenylacetaldehyde, NAD) (ALDD19xr), EC 1.2.1.5, 1.2.1.39
   H2O_c + NAD_c + alpha Tolualdehyde c -> H plus c + NADH_c + PACT_c  (cytosol)

25. Methylmalonyl-CoA decarboxylase (Sodium) (MMCD), EC 4.1.1.41
   H plus e [extracellular space] + D methylmalonyl CoA c [cytosol] -> CO2_c [cytosol] + Propionyl CoA c [cytosol]
   Genes: CLO1313_RS08660_CDS_1

26. Phosphate acetyltransferase (PTA2), EC 2.3.1.8
   Phosphate_c + Propionyl CoA c -> CoA_c + Propionyl phosphate c  (cytosol)
   Genes: CLO1313_RS06030_CDS_1 or CLO1313_RS06500_CDS_1

27. 2-Oxobutanoate formate lyase (OBTFL), EC 2.3.1.54
   2 Oxobutyrate c + CoA_c -> Formate_c + Propionyl CoA c  (cytosol)
   Genes: CLO1313_RS08685_CDS_1

28. 2-methylcitrate synthase (MCITS), EC 2.3.3.5
   H2O_c + Oxaloacetate_c + Propionyl CoA c -> 2 Methylcitrate c + CoA_c + H plus c  (cytosol)
   Genes: CLO1313_RS02945_CDS_1

29. 3-methyl-2-oxobutanoate dehydrogenase (ferredoxin) (VOR2b), EC 1.2.7.7
   3 Methyl 2 oxobutanoate c + CoA_c + 2 Oxidizedferredoxin_c -> CO2_c + 2 Reducedferredoxin_c + H plus c + Isobutyryl CoA c  (cytosol)
   Genes: CLO1313_RS06860_CDS_1

30. 4-methyl-2-oxopentaoate dehydrogenase (ferredoxin) (VOR1b), EC 1.2.7.7
   4MOP_c + CoA_c + 2 Oxidizedferredoxin_c -> CO2_c + 2 Reducedferredoxin_c + H plus c + Isovaleryl CoA c  (cytosol)
   Genes: CLO1313_RS06860_CDS_1

31. 3-methyl-2-oxobutanoate dehydrogenase (ferredoxin) (VOR3b), EC 1.2.7.7
   3MOP_c + CoA_c + 2 Oxidizedferredoxin_c -> 2 Methylbutyryl CoA c + CO2_c + 2 Reducedferredoxin_c + H plus c  (cytosol)
   Genes: CLO1313_RS06860_CDS_1

Genes: CLO1313_RS05115_CDS_1, CLO1313_RS10225_CDS_1, CLO1313_RS04225_CDS_1, CLO1313_RS09935_CDS_1, GenBank_Aldehyde_Dehydrogenase, CLO1313_RS06065_CDS_1, CLO1313_RS00380_CDS_1, CLO1313_RS09265_CDS_1, CLO1313_RS06030_CDS_1, CLO1313_RS06500_CDS_1, CLO1313_RS02945_CDS_1, GenBank_phosphoglucomutase/phosphomannomutase_alpha/beta/alpha_domain_I, GenBank_Silent_information_regulator_protein_Sir2, CLO1313_RS11920_CDS_1, CLO1313_RS13275_CDS_1, CLO1313_RS13340_CDS_1, CLO1313_RS09480_CDS_1, CLO1313_RS09880_CDS_1, GenBank_Nucleotidyl_transferase_1961, GenBank_Nucleotidyl_transferase_1079, GenBank_N__acetylglucosamine__6__phosphate_deacetylase, CLO1313_RS09650_CDS_1, CLO1313_RS08140_CDS_1, CLO1313_RS01925_CDS_1, GenBank_phosphopentomutase, CLO1313_RS05090_CDS_1, CLO1313_RS09485_CDS_1, CLO1313_RS14535_CDS_1, CLO1313_RS08685_CDS_1, CLO1313_RS06860_CDS_1, CLO1313_RS05070_CDS_1, CLO1313_RS09170_CDS_1, GenBank_AMP__dependent_synthetase_and_ligase, CLO1313_RS08660_CDS_1